One subsystem of Model Exported from COBRA Toolbox (hongzhonglu/yeast_GEM_multi_omics_analysis), a genome-scale metabolic model of Saccharomyces cerevisiae S288C: 8 reactions and 5 genes.

1. aldehyde dehydrogenase (tryptophol, NAD)
   H+ + indol-3-ylacetaldehyde + NADH -> NAD + tryptophol  (cytoplasm)
   Genes: ADH5 or SFA1 or ADH1

2. tyrosine transaminase
   3-(4-hydroxyphenyl)pyruvate + L-glutamate <-> 2-oxoglutarate + L-tyrosine  (cytoplasm)
   Genes: ARO8

3. tyrosine transaminase
   3-(4-hydroxyphenyl)pyruvate + L-glutamate -> 2-oxoglutarate + L-tyrosine  (cytoplasm)
   Genes: AAT2

4. acid phosphatase / phosphotransferase
   H2O + O(4)-phospho-L-tyrosine -> L-tyrosine + phosphate  (cytoplasm)

5. 4-Hydroxyphenylpyruvate:oxygen oxidoreductase (hydroxylating,decarboxylating)
   3-(4-hydroxyphenyl)pyruvate + oxygen -> carbon dioxide + homogentisate  (cytoplasm)

6. Homogentisate:oxygen 1,2-oxidoreductase (decyclizing)
   oxygen + homogentisate -> H+ + 4-maleylacetoacetate  (cytoplasm)

7. 4-Maleylacetoacetate cis-trans-isomerase
   4-maleylacetoacetate -> 4-fumarylacetoacetate  (cytoplasm)

8. 4-fumarylacetoacetate fumarylhydrolase
   H2O + 4-fumarylacetoacetate -> fumarate + H+ + acetoacetate  (cytoplasm)

Genes: ADH5, SFA1, ADH1, ARO8, AAT2

Subsystem: Tyrosine metabolism